One subsystem of NT5020 (franciscozorrilla/melanie_screen_GEMs), a genome-scale metabolic model of an organism or community that the file does not name: 12 reactions and 5 genes.
The model file names no subsystems; reactions are grouped by the subsystem or pathway that their identifiers have in BiGG, VMH, KEGG or MetaCyc, so a group may be only a fragment of its pathway.

1. N-Acetylneuraminate pyruvate-lyase, EC 2.5.1.56
   N-Acetyl-D-mannosamine + H2O + Phosphoenolpyruvate → N-Acetylneuraminate + Phosphate  (cytosol)

2. Murein D,D-carboxypeptidase (murein5p3p) (periplasm), EC 3.4.16.4
   H2O + Two linked disacharide pentapeptide and tripeptide murein units (uncrosslinked, middle of chain) → D-Alanine + Two linked disacharide tetrapeptide and tripeptide murein units (uncrosslinked, middle of chain)  (periplasm)
   Genes: NC_014370_1_1117

3. Murein polymerizing transglycosylase
   2 Undecaprenyl-diphospho-N-acetylmuramoyl-(N-acetylglucosamine)-L-ala-D-glu-meso-2,6-diaminopimeloyl-D-ala-D-ala [cytosol] → 2 H+ [cytosol] + 2 Undecaprenyl diphosphate [cytosol] + Two linked disacharide pentapeptide murein units (uncrosslinked, middle of chain) [periplasm]
   Genes: NC_014370_1_224 or NC_014371_1_448

4. Murein crosslinking transpeptidase 1A:(A2pm->D-ala) (periplasm)
   Two linked disacharide pentapeptide murein units (uncrosslinked, middle of chain) → D-Alanine + Two disacharide linked murein units, pentapeptide crosslinked tetrapeptide (A2pm->D-ala) (middle of chain)  (periplasm)
   Genes: NC_014370_1_428 or NC_014371_1_448

5. Murein D,D-carboxypeptidase (murein5px4p) (periplasm), EC 3.4.16.4
   H2O + Two disacharide linked murein units, pentapeptide crosslinked tetrapeptide (A2pm->D-ala) (middle of chain) → D-Alanine + Two disacharide linked murein units, tetrapeptide corsslinked tetrapeptide (A2pm->D-ala) (middle of chain)  (periplasm)
   Genes: NC_014370_1_1117

6. Murein crosslinking transpeptidase 1B:(A2pm->A2pm) (periplasm)
   Two linked disacharide pentapeptide murein units (uncrosslinked, middle of chain) → D-Alanyl-D-alanine + Two disacharide linked murein units, pentapeptide corsslinked tripeptide (A2pm->A2pm) (middle of chain)  (periplasm)
   Genes: NC_014370_1_428 or NC_014371_1_448

7. Murein L,D-carboxypeptidase (murein5px3p) (periplasm), EC 3.4.17.13
   H2O + Two disacharide linked murein units, pentapeptide corsslinked tripeptide (A2pm->A2pm) (middle of chain) → D-Alanyl-D-alanine + Two disacharide linked murein units, tripeptide crosslinked tripeptide (A2pm->A2pm) (middle of chain)  (periplasm)

8. Murein D,D-carboxypeptidase (murein5p5p) (periplasm), EC 3.4.16.4
   H2O + Two linked disacharide pentapeptide murein units (uncrosslinked, middle of chain) → D-Alanine + Two linked disacharide pentapeptide and tetrapeptide murein units (uncrosslinked, middle of chain)  (periplasm)
   Genes: NC_014370_1_1117

9. Murein D,D-carboxypeptidase (murein5p4p) (periplasm), EC 3.4.16.4
   H2O + Two linked disacharide pentapeptide and tetrapeptide murein units (uncrosslinked, middle of chain) → D-Alanine + Two linked disacharide tetrapeptide murein units (uncrosslinked, middle of chain)  (periplasm)
   Genes: NC_014370_1_1117

10. Murein polymerizing transglycosylase 2 (three linked units)
   Undecaprenyl-diphospho-N-acetylmuramoyl-(N-acetylglucosamine)-L-ala-D-glu-meso-2,6-diaminopimeloyl-D-ala-D-ala [cytosol] + Two linked disacharide pentapeptide murein units (uncrosslinked, middle of chain) [periplasm] → H+ [cytosol] + Undecaprenyl diphosphate [cytosol] + Three linked disacharide pentapeptide murein units (uncrosslinked, middle of chain) [periplasm]
   Genes: NC_014371_1_366 or NC_014371_1_448

11. Murein crosslinking transpeptidase 1A:(A2pm->D-ala) (periplasm)
   Three linked disacharide pentapeptide murein units (uncrosslinked, middle of chain) → 2 D-Alanine + Three disacharide linked murein units (pentapeptide crosslinked tetrapeptide (A2pm->D-ala) tetrapeptide corsslinked tetrapeptide (A2pm->D-ala)) (middle of chain)  (periplasm)
   Genes: NC_014370_1_428 or NC_014371_1_448

12. Murein D,D-carboxypeptidase (murein5px4px4p) (periplasm), EC 3.4.16.4
   H2O + Three disacharide linked murein units (pentapeptide crosslinked tetrapeptide (A2pm->D-ala) tetrapeptide corsslinked tetrapeptide (A2pm->D-ala)) (middle of chain) → D-Alanine + Three disacharide linked murein units (tetrapeptide crosslinked tetrapeptide (A2pm->D-ala) & tetrapeptide corsslinked tetrapeptide (A2pm->D-ala)) (middle of chain)  (periplasm)
   Genes: NC_014370_1_1117

Subsystem: Murein Biosynthesis